Peptide metabolism in Escherichia coli 2735000
Subsystem of AGORA2 Escherichia coli 2735000, a genome-scale metabolic model of Escherichia coli 2735000, version 2.01. It holds 18 reactions and 9 genes.

1. Hydrolysis of L-alanyl-L-aspartate (ALAASP1c), EC 3.4.11.23
   L-alanyl-L-aspartate + Water <=> L-alanine + L-aspartate  (cytosol)
   Genes: (EC2735000_RS00830 or WP_001018194.1) or EC2735000_RS24040 or EC2735000_RS04080 or EC2735000_RS05320 or EC2735000_RS01245 or EC2735000_RS04705 or EC2735000_RS13785 or (EC2735000_RS24260 or EC2735000_RS04705)

2. Hydrolysis of L-alanyl-L-glutamine (ALAGLN1c), EC 3.4.11.23
   L-alanyl-L-glutamine + Water <=> L-alanine + L-glutamine  (cytosol)
   Genes: (EC2735000_RS00830 or WP_001018194.1) or EC2735000_RS24040 or EC2735000_RS04080 or EC2735000_RS05320 or EC2735000_RS01245 or EC2735000_RS04705 or EC2735000_RS13785 or (EC2735000_RS24260 or EC2735000_RS04705)

3. Hydrolysis of L-alanyl-L-glutamate (ALAGLU1c), EC 3.4.11.23
   L-alanyl-L-glutamate + Water <=> L-alanine + L-glutamate  (cytosol)
   Genes: (WP_001018194.1 or EC2735000_RS00830) or EC2735000_RS24040 or EC2735000_RS04080 or EC2735000_RS05320 or EC2735000_RS01245 or EC2735000_RS04705 or EC2735000_RS13785 or (EC2735000_RS24260 or EC2735000_RS04705)

4. Hydrolysis of L-alanylglycine (ALAGLY1c), EC 3.4.11.23
   L-alanylglycine + Water <=> L-alanine + Glycine  (cytosol)
   Genes: (WP_001018194.1 or EC2735000_RS00830) or EC2735000_RS24040 or EC2735000_RS04080 or EC2735000_RS05320 or EC2735000_RS01245 or EC2735000_RS04705 or EC2735000_RS13785 or (EC2735000_RS24260 or EC2735000_RS04705)

5. Hydrolysis of L-alanyl-L-histidine (ALAHIS1c), EC 3.4.11.23
   L-alanyl-L-histidine + Water <=> L-alanine + L-histidine  (cytosol)
   Genes: (EC2735000_RS00830 or WP_001018194.1) or EC2735000_RS24040 or EC2735000_RS04080 or EC2735000_RS05320 or EC2735000_RS01245 or EC2735000_RS04705 or EC2735000_RS13785 or (EC2735000_RS04705 or EC2735000_RS24260)

6. Hydrolysis of L-alanyl-L-leucine (ALALEU1c), EC 3.4.11.23
   L-alanyl-L-leucine + Water <=> L-alanine + L-leucine  (cytosol)
   Genes: (WP_001018194.1 or EC2735000_RS00830) or EC2735000_RS24040 or EC2735000_RS04080 or EC2735000_RS05320 or EC2735000_RS01245 or EC2735000_RS04705 or EC2735000_RS13785 or (EC2735000_RS24260 or EC2735000_RS04705)

7. Hydrolysis of L-alanyl-L-threonine (ALATHR1c), EC 3.4.11.23
   L-alanyl-L-threonine + Water <=> L-alanine + L-threonine  (cytosol)
   Genes: (EC2735000_RS00830 or WP_001018194.1) or EC2735000_RS24040 or EC2735000_RS04080 or EC2735000_RS05320 or EC2735000_RS01245 or EC2735000_RS04705 or EC2735000_RS13785 or (EC2735000_RS24260 or EC2735000_RS04705)

8. Hydrolysis of L-methionyl-L-alanine (METALA1c), EC 3.4.11.23
   Water + L-methionyl-L-alanine <=> L-alanine + L-methionine  (cytosol)
   Genes: (WP_001018194.1 or EC2735000_RS00830) or EC2735000_RS24040 or EC2735000_RS04080 or EC2735000_RS05320 or EC2735000_RS01245 or EC2735000_RS04705 or EC2735000_RS13785 or (EC2735000_RS04705 or EC2735000_RS24260)

9. Hydrolysis of Glycyl-L-methionine (GLYMET1c), EC 3.4.11.23
   Glycyl-L-methionine + Water <=> Glycine + L-methionine  (cytosol)
   Genes: (EC2735000_RS00830 or WP_001018194.1) or EC2735000_RS24040 or EC2735000_RS04080 or EC2735000_RS05320 or EC2735000_RS01245 or EC2735000_RS04705 or EC2735000_RS13785 or (EC2735000_RS24260 or EC2735000_RS04705)

10. Hydrolysis of Glycyl-L-asparagine (GLYASN1c), EC 3.4.11.23
   Glycyl-L-asparagine + Water <=> L-asparagine + Glycine  (cytosol)
   Genes: (WP_001018194.1 or EC2735000_RS00830) or EC2735000_RS24040 or EC2735000_RS04080 or EC2735000_RS05320 or EC2735000_RS01245 or EC2735000_RS04705 or EC2735000_RS13785 or (EC2735000_RS04705 or EC2735000_RS24260)

11. Hydrolysis of Glycyl-L-aspartate (GLYASP1c), EC 3.4.11.23
   Glycyl-L-aspartate + Water <=> L-aspartate + Glycine  (cytosol)
   Genes: (WP_001018194.1 or EC2735000_RS00830) or EC2735000_RS24040 or EC2735000_RS04080 or EC2735000_RS05320 or EC2735000_RS01245 or EC2735000_RS04705 or EC2735000_RS13785 or (EC2735000_RS04705 or EC2735000_RS24260)

12. Hydrolysis of Glycyl-L-glutamine (GLYGLN1c), EC 3.4.11.23
   Glycyl-L-glutamine + Water <=> L-glutamine + Glycine  (cytosol)
   Genes: (WP_001018194.1 or EC2735000_RS00830) or EC2735000_RS24040 or EC2735000_RS04080 or EC2735000_RS05320 or EC2735000_RS01245 or EC2735000_RS04705 or EC2735000_RS13785 or (EC2735000_RS24260 or EC2735000_RS04705)

13. Hydrolysis of Glycyl-L-glutamate (GLYGLU1c), EC 3.4.11.23
   Glycyl-L-glutamate + Water <=> L-glutamate + Glycine  (cytosol)
   Genes: (EC2735000_RS00830 or WP_001018194.1) or EC2735000_RS24040 or EC2735000_RS04080 or EC2735000_RS05320 or EC2735000_RS01245 or EC2735000_RS04705 or EC2735000_RS13785 or (EC2735000_RS24260 or EC2735000_RS04705)

14. Hydrolysis of Glycylleucine (GLYLEUHYDROc), EC 3.4.11.2
   Glycylleucine + Water <=> Glycine + L-leucine  (cytosol)
   Genes: (WP_001018194.1 or EC2735000_RS00830) or EC2735000_RS24040 or EC2735000_RS04080 or EC2735000_RS05320 or EC2735000_RS01245 or EC2735000_RS04705 or EC2735000_RS13785 or (EC2735000_RS04705 or EC2735000_RS24260)

15. Hydrolysis of Glycylphenylalanine (GLYPHEHYc), EC 3.4.11.2
   Glycylphenylalanine + Water <=> Glycine + L-phenylalanine  (cytosol)
   Genes: (WP_001018194.1 or EC2735000_RS00830) or EC2735000_RS24040 or EC2735000_RS04080 or EC2735000_RS05320 or EC2735000_RS01245 or EC2735000_RS04705 or EC2735000_RS13785 or (EC2735000_RS04705 or EC2735000_RS24260)

16. Hydrolysis of Prolylglycine (GLYPROPRO1c), EC 3.4.13.18
   Glycylproline + Water <=> Glycine + L-proline  (cytosol)
   Genes: (EC2735000_RS00830 or WP_001018194.1) or EC2735000_RS24040 or EC2735000_RS04080 or EC2735000_RS05320 or EC2735000_RS01245 or EC2735000_RS04705 or EC2735000_RS13785 or (EC2735000_RS04705 or EC2735000_RS24260)

17. Hydrolysis of Glycyl-L-tyrosine (GLYTYR1c), EC 3.4.11.23
   Glycyl-L-tyrosine + Water <=> Glycine + L-tyrosine  (cytosol)
   Genes: (WP_001018194.1 or EC2735000_RS00830) or EC2735000_RS24040 or EC2735000_RS04080 or EC2735000_RS05320 or EC2735000_RS01245 or EC2735000_RS04705 or EC2735000_RS13785 or (EC2735000_RS24260 or EC2735000_RS04705)

18. Gly-Cys aminopeptidase (AMPTASEGC)
   Gly-Cys + Water => L-cysteine + Glycine  (cytosol)
   Genes: (WP_001018194.1 or EC2735000_RS00830) or EC2735000_RS24040 or EC2735000_RS04080 or EC2735000_RS05320 or EC2735000_RS01245 or EC2735000_RS04705 or EC2735000_RS13785 or (EC2735000_RS24260 or EC2735000_RS04705)

Genes: EC2735000_RS00830, WP_001018194.1, EC2735000_RS24040, EC2735000_RS04080, EC2735000_RS05320, EC2735000_RS01245, EC2735000_RS04705, EC2735000_RS13785, EC2735000_RS24260